Glycolysis/Gluconeogenesis in Escherichia coli
Subsystem of Escherichia coli str. K-12 substr. MG1655 (macsbio/efmviz), a genome-scale metabolic model of Escherichia coli. It holds 30 reactions and 32 genes.

- D-Glucose 1-phosphate -> D-Glucose in the periplasm. Glucose-1-phosphatase (EC 3.1.3.10), encoded by agp [b1002].
- D-Glycerate 2-phosphate -> Phosphoenolpyruvate in the cytosol. Enolase (EC 4.2.1.11), encoded by eno [b2779].
- Phosphoenolpyruvate -> Pyruvate in the cytosol. Pyruvate kinase (EC 2.7.1.40), encoded by pykA [b1854] or pykF [b1676].
- Pyruvate -> Acetyl-CoA in the cytosol. Pyruvate dehydrogenase (EC 1.2.1.-, 1.2.1.51, 1.2.4.1, 1.8.1.4, 2.3.1.12), encoded by aceF [b0115] and aceE [b0114] and lpd [b0116].
- Pyruvate -> Phosphoenolpyruvate in the cytosol. Phosphoenolpyruvate synthase (EC 2.7.9.2), encoded by ppsA [b1702].
- Phosphoenolpyruvate -> D-Glycerate 2-phosphate in the cytosol. Enolase (EC 4.2.1.11), encoded by eno [b2779].
- D-Glycerate 2-phosphate -> 3-Phospho-D-glycerate in the cytosol. Phosphoglycerate mutase (EC 5.4.2.1, 5.4.2.11, 5.4.2.12), encoded by ytjC [b4395] or gpmM [b3612] or gpmA [b0755].
- 3-Phospho-D-glycerate -> 3-Phospho-D-glyceroyl phosphate in the cytosol. Phosphoglycerate kinase (EC 2.7.2.3), encoded by pgk [b2926].
- 3-Phospho-D-glyceroyl phosphate -> Glyceraldehyde 3-phosphate in the cytosol. Glyceraldehyde-3-phosphate dehydrogenase (EC 1.2.1.12, 1.2.1.59), encoded by gapA [b1779].
- Glyceraldehyde 3-phosphate -> 3-Phospho-D-glyceroyl phosphate in the cytosol. Glyceraldehyde-3-phosphate dehydrogenase (EC 1.2.1.12, 1.2.1.59), encoded by gapA [b1779].
- 3-Phospho-D-glyceroyl phosphate -> 3-Phospho-D-glycerate in the cytosol. Phosphoglycerate kinase (EC 2.7.2.3), encoded by pgk [b2926].
- 3-Phospho-D-glycerate -> D-Glycerate 2-phosphate in the cytosol. Phosphoglycerate mutase (EC 5.4.2.1, 5.4.2.11, 5.4.2.12), encoded by ytjC [b4395] or gpmM [b3612] or gpmA [b0755].
- Dihydroxyacetone + Glyceraldehyde 3-phosphate -> D-Fructose 6-phosphate in the cytosol. Fructose 6-phosphate aldolase (EC 4.1.2.-), encoded by fsaA [b0825] or fsaB [b3946].
- D-Fructose 6-phosphate -> Dihydroxyacetone + Glyceraldehyde 3-phosphate in the cytosol. Fructose 6-phosphate aldolase (EC 4.1.2.-), encoded by fsaA [b0825] or fsaB [b3946].
- Dihydroxyacetone phosphate + Glyceraldehyde 3-phosphate -> D-Fructose 1,6-bisphosphate in the cytosol. Fructose-bisphosphate aldolase (EC 4.1.2.13), encoded by fbaB [b2097] or ydjI [b1773] or fbaA [b2925].
- D-Fructose 1,6-bisphosphate -> Dihydroxyacetone phosphate + Glyceraldehyde 3-phosphate in the cytosol. Fructose-bisphosphate aldolase (EC 4.1.2.13), encoded by fbaB [b2097] or ydjI [b1773] or fbaA [b2925].
- Dihydroxyacetone phosphate -> Glyceraldehyde 3-phosphate in the cytosol. Triose-phosphate isomerase (EC 5.3.1.1), encoded by tpiA [b3919].
- Glyceraldehyde 3-phosphate -> Dihydroxyacetone phosphate in the cytosol. Triose-phosphate isomerase (EC 5.3.1.1), encoded by tpiA [b3919].
- D-Fructose 1,6-bisphosphate -> D-Fructose 6-phosphate in the cytosol. Fructose-bisphosphatase (EC 3.1.3.11), encoded by glpX [b3925] or fbp [b4232].
- D-Fructose 6-phosphate -> D-Fructose 1,6-bisphosphate in the cytosol. Phosphofructokinase (EC 2.7.1.11), encoded by pfkA [b3916] or pfkB [b1723].
- D-Fructose 6-phosphate -> D-Glucose 6-phosphate in the cytosol. Glucose-6-phosphate isomerase (EC 5.3.1.9), encoded by pgi [b4025].
- D-Glucose 6-phosphate -> D-Glucose in the cytosol. Glucose-6-phosphate phosphatase (EC 3.1.3.58, 3.1.3.9), encoded by ybiV [b0822].
- D-Glucose -> D-Glucose 6-phosphate in the cytosol. Hexokinase (D-glucose:ATP) (EC 2.7.1.1, 2.7.1.2), encoded by glk [b2388].
- D-Glucose 6-phosphate -> D-Fructose 6-phosphate in the cytosol. Glucose-6-phosphate isomerase (EC 5.3.1.9), encoded by pgi [b4025].
- Glycogen -> Branching glycogen in the cytosol. 1,4-alpha-glucan branching enzyme (glycogen -> bglycogen) (EC 2.4.1.18), encoded by glgB [b3432].
- Branching glycogen -> D-Glucose 1-phosphate in the cytosol. Glycogen phosphorylase (EC 2.4.1.1), encoded by glgP [b3428] or malP [b3417].
- D-Glucose 1-phosphate -> ADPglucose in the cytosol. Glucose-1-phosphate adenylyltransferase (EC 2.7.7.27), encoded by glgC [b3430].
- ADPglucose -> Glycogen in the cytosol. Glycogen synthase (ADPGlc) (EC 2.4.1.21), encoded by glgA [b3429].
- Glycogen -> D-Glucose 1-phosphate in the cytosol. Glycogen phosphorylase, encoded by malP [b3417] or glgP [b3428].
- Branching glycogen -> Glycogen in the cytosol. Glycogen debranching enzyme (bglycogen -> glycogen) (EC 2.4.1.18), encoded by glgX [b3431].